D-Glutamine and D-glutamate metabolism in [Ruminococcus] torques ATCC 27756
Subsystem of . (ModelSEED/MicrobiomeNotebooks), a genome-scale metabolic model of [Ruminococcus] torques ATCC 27756. It holds 3 reactions and 3 genes.
The model file names no subsystems; reactions are grouped by the subsystem or pathway that their identifiers have in BiGG, VMH, KEGG or MetaCyc, so a group may be only a fragment of its pathway.

reaction | equation | compartment | EC | gene rule | PMID
UDP-N-acetylmuramate:L-alanine ligase (ADP-forming) | ATP + L-Alanine + UDP-MurNAc -> ADP + Phosphate + H+ + UDP-N-acetylmuramoyl-L-alanine | cytosol | 6.3.2.8 | JBCLGH_02370 | -
UDP-N-acetylmuramoyl-L-alanine:D-glutamate ligase(ADP-forming) | ATP + D-Glutamate + UDP-N-acetylmuramoyl-L-alanine -> ADP + Phosphate + H+ + UDP-N-acetylmuramoyl-L-alanyl-D-glutamate | cytosol | 6.3.2.9 | JBCLGH_04735 | -
glutamate racemase | L-Glutamate <-> D-Glutamate | cytosol | 5.1.1.3 | JBCLGH_11180 | -

Genes: JBCLGH_02370, JBCLGH_04735, JBCLGH_11180